One subsystem of AGORA2 Enterococcus faecalis ERV68, a genome-scale metabolic model of Enterococcus faecalis ERV68, version 2.01: 4 reactions and 5 genes.

1. formimidoylglutamase, EC 3.5.3.8
   N-Formimidoyl-L-glutamate + Water + proton => Formamide + L-glutamate  (cytosol)
   Genes: HMPREF1338_RS09655

2. Histidase, EC 4.3.1.3
   L-histidine => Ammonium + Urocanate  (cytosol)
   Genes: WP_002382341.1

3. Imidazole Acetaldeyde Dehydrogenase, EC 1.2.1.3
   Water + imidazole-4-acetaldehyde + Nicotinamide adenine dinucleotide => 2 proton + imidazol-4-ylacetate + Nicotinamide adenine dinucleotide - reduced  (cytosol)
   Genes: WP_002383875.1 or WP_002357511.1

4. N-Formyl-L-aspartate amidohydrolase
   Water + N-Formyl-L-aspartate <=> L-aspartate + Formate  (cytosol)
   Genes: HMPREF1338_RS07825

Genes: HMPREF1338_RS09655, WP_002382341.1, WP_002383875.1, WP_002357511.1, HMPREF1338_RS07825

Subsystem: Histidine metabolism